457412.0 (lanl/friendlyNets): Reactions with no subsystem (part 2 of 2)
Organism: Ruminococcus sp. 5_1_39BFAA
248 reactions and 211 genes.

- ATP + CoA + octadecenoate => Octadecenoyl-CoA + PPi + AMP in the cytosol. fatty-acid--CoA ligase (octadecenoate), encoded by EES76357.1 or EES75419.2.
- Myristoyl-ACP + 1-tetradecanoyl-sn-glycerol 3-phosphate + H+ => ACP + 1,2-ditetradecanoyl-sn-glycerol 3-phosphate in the cytosol. 1-tetradecanoyl-sn-glycerol 3-phosphate O-acyltransferase (n-C14:0) (EC 2.3.1.51), encoded by EES75569.1 or EES75720.1.
- CTP + 1,2-ditetradecanoyl-sn-glycerol 3-phosphate => PPi + H+ + CDP-1,2-ditetradecanoylglycerol in the cytosol. CDP-diacylglycerol synthetase (n-C14:0) (EC 2.7.7.41), encoded by EES75896.1.
- 1,2-diisohexadecanoyl-sn-glycerol 3-phosphate + CTP => PPi + H+ + CDP-1,2-diisohexadecanoylglycerol in the cytosol. isohexadecanoyl-phosphatidate cytidylyltransferase (EC 2.7.7.41), encoded by EES75896.1.
- LACT + H2O <=> D-Glucose + Galactose in the cytosol. Lactose galactohydrolase (EC 3.2.1.108, 3.2.1.23), encoded by EES77356.2 or EES77184.2 or EES76672.1 or EES77362.1 or EES75785.1 or EES78460.1.
- Maltopentaose + H2O <=> Maltotetraose + D-Glucose in the cytosol. Maltodextrin glucosidase (maltopentaose), encoded by EES77443.1.
- H2O + Maltohexaose <=> D-Glucose + Maltopentaose in the cytosol. Maltodextrin glucosidase (maltohexaose), encoded by EES77443.1.
- H2O + Maltotetraose <=> D-Glucose + Amylotriose in the cytosol. Maltodextrin glucosidase (maltotetraose), encoded by EES77114.1.
- Maltoheptaose + H2O <=> D-Glucose + Maltohexaose in the cytosol. Maltodextrin glucosidase (maltoheptaose), encoded by EES77114.1.
- Maltose + Maltohexaose <=> D-Glucose + Maltoheptaose in the cytosol. Amylomaltase (maltohexaose) (EC 2.4.1.25), encoded by EES76414.2 or EES76484.1.
- Phosphate + Maltohexaose <=> Glucose-1-phosphate + Maltopentaose in the cytosol. Maltodextrin phosphorylase (maltohexaose), encoded by EES75744.1 or EES76190.1.
- Phosphate + Maltopentaose <=> Glucose-1-phosphate + Maltotetraose in the cytosol. Maltodextrin phosphorylase (maltopentaose), encoded by EES75744.1 or EES76190.1.
- Phosphate + Glycogen <=> Glucose-1-phosphate + glycogen(n-1) in the cytosol. 1,4-alpha-glucan-branching enzyme, encoded by EES75744.1 or EES76190.1.
- glycogen(n-1) + ADPglucose <=> Glycogen + ADP in the cytosol. glycogen synthase (ADPGlc) (EC 2.4.1.21), encoded by EES78792.1 or EES76325.1.
- 1,2-ditetradec-7-enoyl-sn-glycerol 3-phosphate + CTP => CDP-1,2-ditetradec-7-enoylglycerol + PPi + H+ in the cytosol. CDP-diacylglycerol synthetase (n-C14:1) (EC 2.7.7.41), encoded by EES75896.1.
- H2S2O3 + O-Acetyl-L-serine + trdrd => Acetate + Sulfite + H+ + L-Cysteine + trdox in the cytosol. O3-acetyl-L-serine:thiosulfate 2-amino-2-carboxyethyltransferase (reducing, L-cysteine-forming) (EC 2.5.1.47, 2.5.1.49), encoded by EES76606.1.
- Menaquinone 8 + NADH + H+ => Menaquinol 8 + NAD in the cytosol. NADH dehydrogenase (menaquinone-8 & 0 protons) (EC 1.6.5.3), encoded by EES77409.1 or EES75449.1.
- 2-Demethylmenaquinone 8 + NADH + H+ => 2-Demethylmenaquinol 8 + NAD in the cytosol. quinone reductase (EC 1.6.5.2, 1.6.5.3), encoded by EES77409.1 or EES75449.1.
- 13-methyl-3-oxo-tetra-decanoyl-ACP + NADPH + H+ <=> 13-methyl-3-hydroxy-tetra-decanoyl-ACP + NADP in the cytosol. 13-methyl-3-oxo-tetra-decanoyl-ACP:NADP+ oxidoreductase (EC 1.1.1.0), encoded by EES78721.1 or EES77484.1.
- 13-methyl-3-hydroxy-tetra-decanoyl-ACP <=> 13-methyl-trans-tetra-dec-2-enoyl-ACP + H2O in the cytosol. 13-methyl-3-hydroxy-tetra-decanoyl-ACP hydro-lyase (EC 4.2.1.0), encoded by EES78820.1.
- 8-methyl-3-oxo-nonanoyl-ACP + NADPH + H+ <=> 8-methyl-3-hydroxy-nonanoyl-ACP + NADP in the cytosol. 8-methyl-3-oxo-nonanoyl-ACP:NADP+ oxidoreductase (EC 1.1.1.0), encoded by EES78721.1 or EES77484.1.
- TTP + NAD => dTDP + NADP + H+ in the cytosol. NAD kinase (dTTP) (EC 2.7.1.23), encoded by EES78797.1.
- gly-pro-L + H2O => Glycine + L-Proline in the cytosol. methionyl aminopeptidase, encoded by EES78644.1 or EES77556.1 or EES78676.1 or EES75978.1 or EES78644.1 or EES77556.1.
- fa4 + ATP + CoA => fa4coa + PPi + AMP in the cytosol. FACOAL150(anteiso) (EC 6.2.1.3), encoded by EES76357.1 or EES75419.2.
- 1,2-diisotetradecanoyl-sn-glycerol 3-phosphate + CTP => PPi + H+ + CDP-1,2-diisotetradecanoylglycerol in the cytosol. isotetradecanoyl-phosphatidate cytidylyltransferase (EC 2.7.7.41), encoded by EES75896.1.
- L-Lactate + Ubiquinone-8 => Ubiquinol-8 + Pyruvate in the cytosol. lactate oxidation (EC 1.1.2.3), encoded by EES78078.1.
- UTP + Pyruvate => UDP + Phosphoenolpyruvate + H+ in the cytosol. UTP:pyruvate 2-O-phosphotransferase (EC 2.7.1.40), encoded by EES76411.1.
- Reducedferredoxin + CO2 + Acetyl-CoA + H+ <=> Oxidizedferredoxin + CoA + Pyruvate in the cytosol. pyruvate ferredoxin oxidoreductase (EC 1.2.7.1), encoded by EES78255.1.
- Pyruvate + CTP => Phosphoenolpyruvate + H+ + CDP in the cytosol. CTP:pyruvate 2-O-phosphotransferase (EC 2.7.1.40), encoded by EES76411.1.
- 4-methyl-3-oxo-pentanoyl-ACP + NADPH + H+ <=> 4-methyl-3-hydroxy-pentanoyl-ACP + NADP in the cytosol. 4-methyl-3-oxo-pentanoyl-ACP:NADP+ oxidoreductase (EC 1.1.1.0), encoded by EES78721.1 or EES77484.1.
- 10-methyl-3-oxo-undecanoyl-ACP + NADPH + H+ <=> 10-methyl-3-hydroxy-undecanoyl-ACP + NADP in the cytosol. 10-methyl-3-oxo-undecanoyl-ACP:NADP+ oxidoreductase (EC 1.1.1.0), encoded by EES78721.1 or EES77484.1.
- 5-methyl-3-oxo-hexanoyl-ACP + NADPH + H+ <=> 5-methyl-3-hydroxy-hexanoyl-ACP + NADP in the cytosol. 5-methyl-3-oxo-hexanoyl-ACP:NADP+ oxidoreductase (EC 1.1.1.0), encoded by EES78721.1 or EES77484.1.
- Undecaprenyl-diphospho-N-acetylmuramoyl-(N-acetylglucosamine)-L-alanyl-D-glutamyl-L-lysyl-D-alanyl-D-alanine + ATP + NH3 => Undecaprenyl-diphospho-N-acetylmuramoyl-(N-acetylglucosamine)-L-alanyl-D-glutaminyl-L-lysyl-D-alanyl-D-alanine + ADP + Phosphate + H+ in the cytosol. Undecaprenyl-diphospho-N-acetylmuramoyl-(N-acetylglucosamine)- (EC 6.3.1.2), encoded by EES78015.1.
- H+ + dATP + GMP <=> GDP + dADP in the cytosol. guanylate kinase (GMP:dATP), encoded by EES77753.1.
- Brachiose + H2O => 2 D-Glucose in the cytosol. Isomaltose 6-alpha-D-glucanohydrolase (EC 3.2.1.10), encoded by EES77114.1.
- => RNA transcription in the cytosol. RNA transcription, encoded by (EES77327.1 or EES77326.1) and EES75595.1 and EES77871.1 and EES75886.1 and EES75985.1 and (EES77327.1 or EES77326.1) and EES75860.1.
- two linked disacharide pentapeptide and tetrapeptide murein units (uncrosslinked, middle of chain) + H2O <=> D-Alanine + two linked disacharide tetrapeptide murein units (uncrosslinked, middle of chain) in the cytosol. murein D,D-carboxypeptidase (murein5p4p) (periplasm) (EC 3.4.16.4), encoded by EES76848.2 or EES76856.2 or EES78174.2 or EES77478.2 or EES77731.2 or EES76479.1 or EES77738.1 or EES78615.2 or EES75747.1.
- two disacharide linked murein units, pentapeptide crosslinked tetrapeptide (A2pm->D-ala) (middle of chain) + H2O <=> D-Alanine + two disacharide linked murein units, tetrapeptide corsslinked tetrapeptide (A2pm->D-ala) (middle of chain) in the cytosol. murein D,D-carboxypeptidase (murein5px4p) (periplasm) (EC 3.4.16.4), encoded by EES76848.2 or EES76856.2 or EES78174.2 or EES77478.2 or EES77731.2 or EES76479.1 or EES77738.1 or EES78615.2 or EES75747.1.
- 45 ATP + 45 D-Alanine + Prenol-45n teichoic acid => 45 PPi + 45 AMP + 90 H+ + Prenol-45n teichoic acid-alanine substituted in the cytosol. D-alanine-poly(phosphoribitol) ligase (EC 6.1.1.13), no gene assigned.
- 24 ATP + 24 D-Alanine + Stearoyllipoteichoic acid (n=24), linked, unsubstituted => 24 PPi + 24 AMP + 48 H+ + Stearoyllipoteichoic acid (n=24), linked, D-alanine substituted in the cytosol. stearoyl-lipoteichoic acid synthesis (n=24), unlinked, D-alanine substituted, no gene assigned.
- two disacharide linked murein units, tetrapeptide corsslinked tetrapeptide (A2pm->D-ala) (middle of chain) + H2O <=> two linked disacharide tetrapeptide murein units (uncrosslinked, middle of chain) in the cytosol. murein D,D-endopeptidase (murein4px4p) (periplasm), encoded by EES76848.2 or EES76856.2 or EES78174.2 or EES77478.2 or EES77731.2 or EES76479.1 or EES77738.1 or EES78615.2 or EES75747.1.
- (R)-3-hydroxy-cis-vacc-11-enoyl-[acyl-carrier protein] <=> trans-3-cis-11-vacceoyl-[acyl-carrier protein] + H2O in the cytosol. 3-hydroxyacyl-[acyl-carrier-protein] dehydratase (n-C18:1) (EC 4.2.1.61), encoded by EES78820.1.
- 1,2-didodecanoyl-sn-glycerol 3-phosphate + CTP => CDP-1,2-didodecanoylglycerol + PPi + H+ in the cytosol. CDP-diacylglycerol synthetase (n-C12:0) (EC 2.7.7.41), encoded by EES75896.1.
- 7-methyl-3-oxo-octanoyl-ACP + NADPH + H+ <=> NADP + 7-methyl-3-hydroxy-octanoyl-ACP in the cytosol. 7-methyl-3-oxo-octanoyl-ACP:NADP+ oxidoreductase (EC 1.1.1.0), encoded by EES78721.1 or EES77484.1.
- 7-methyl-3-hydroxy-octanoyl-ACP <=> 7-methyl-trans-oct-2-enoyl-ACP + H2O in the cytosol. 7-methyl-3-hydroxy-octanoyl-ACP hydro-lyase (EC 4.2.1.0), encoded by EES78820.1.
- Aminoacetaldehyde + H2O + NAD => NADH + Glycine + 2 H+ in the cytosol. aldehyde dehydrogenase (aminoacetaldehyde, NAD), encoded by EES77827.1 or EES78295.1.
- Ala-Leu + H2O => L-Alanine + L-Leucine in the cytosol. aminopeptidase (EC 3.4.13.18), encoded by EES78644.1 or EES77556.1 or EES78676.1 or EES75978.1 or EES78644.1 or EES77556.1.
- fa12 + ATP + CoA => fa12coa + PPi + AMP in the cytosol. FACOAL170(anteiso) (EC 6.2.1.3), encoded by EES76357.1 or EES75419.2.
- => Protein biosynthesis in the cytosol. Protein biosynthesis, encoded by (EES78557.2 and EES75757.1 and EES77473.1 and EES75655.1 and EES76974.1 and EES77330.2 and EES75959.1 and EES78142.1 and EES75974.1 and EES75972.1 and EES78537.1 and EES77740.2 and EES75969.1 and EES76652.1 and EES76592.1 and EES75982.1 and EES76767.1 and (EES78556.1 or EES78013.2) and EES75963.1 and EES77880.1 and EES76651.1 and EES75960.1 and EES75955.1 and EES78011.1 and EES76768.1 and EES75956.1 and EES75936.1 and EES77742.1 and EES78546.1 and EES75966.1 and EES78010.1 and EES75594.1 and EES75658.1 and EES78745.1 and EES75958.1 and EES78012.1 and EES75968.1 and EES75745.1 and EES75975.1 and EES78675.1 and EES75957.1 and EES77759.1 and EES77483.2 and EES77741.1 and EES75962.1 and EES76627.2 and EES76882.2 and EES75965.1 and EES77864.1 and EES77479.1 and EES75971.1 and EES76122.1 and EES75970.1 and EES75653.2 and EES77318.2 and EES78680.1 and EES75852.1 and EES75973.1 and EES75986.1 and EES75984.1 and EES78817.2 and EES76596.2 and EES77596.2 and EES77319.1 and EES78681.1 and EES75983.1 and EES75961.1 and EES75610.1 and EES75964.2 and EES78140.2 and EES75967.1) or EES77480.1 or EES75688.1 or EES77493.1 or EES77329.1.
- 14-methyl-3-oxo-pentadecanoyl-ACP + NADPH + H+ <=> 14-methyl-3-hydroxy-pentadecanoyl-ACP + NADP in the cytosol. 14-methyl-3-oxo-pentadecanoyl-ACP:NADP+ oxidoreductase (EC 1.1.1.0), encoded by EES78721.1 or EES77484.1.
- ATP + Phosphate <=> ADP + PPi in the cytosol. polyphosphate kinase (EC 2.7.4.1), encoded by EES77145.2 or EES75875.1.
- GDP-L-rhamnose + NADP <=> GDP-4-oxo-L-rhamnose + NADPH + H+ in the cytosol. dTDP-6-deoxy-L-mannose:NADP+ 4-oxidoreductase (EC 1.1.1.133), encoded by EES77680.1 or EES75825.1.
- 6-methyl-3-oxo-octanoyl-ACP + NADPH + H+ <=> NADP + 6-methyl-3-hydroxy-octanoyl-ACP in the cytosol. 6-methyl-3-oxo-octanoyl-ACP:NADP+ oxidoreductase (EC 1.1.1.0), encoded by EES78721.1 or EES77484.1.
- 6-methyl-3-hydroxy-octanoyl-ACP <=> 6-methyl-trans-oct-2-enoyl-ACP + H2O in the cytosol. 6-methyl-3-hydroxy-octanoyl-ACP hydro-lyase (EC 4.2.1.0), encoded by EES78820.1.
- Glyoxalate + H2O + NAD <=> Oxalate + NADH + 2 H+ in the cytosol. aldehyde dehydrogenase (glyoxylate, NAD), encoded by EES77827.1 or EES78295.1.
- 1,2-dihexadec-9-enoyl-sn-glycerol 3-phosphate + CTP => PPi + H+ + CDP-1,2-dihexadec-9-enoylglycerol in the cytosol. CDP-diacylglycerol synthetase (n-C16:1) (EC 2.7.7.41), encoded by EES75896.1.
- 1,2-dianteisopentadecanoyl-sn-glycerol 3-phosphate + CTP => PPi + H+ + CDP-1,2-dianteisopentadecanoylglycerol in the cytosol. anteisopentadecanoyl-phosphatidate cytidylyltransferase (EC 2.7.7.41), encoded by EES75896.1.
- N-Acetyl-D-glucosamine(anhydrous)N-Acetylmuramyl-tripeptide + H2O <=> L-alanine-D-glutamate-meso-2,6-diaminoheptanedioate + N-Acetyl-D-glucosamine(anhydrous)N-Acetylmuramic acid in the cytosol. N-Acetyl-D-glucosamine(anhydrous)N-Acetylmuramyl-tripeptide amidase, encoded by EES78571.1 or EES77320.1 or EES75724.1 or EES76891.1 or EES75671.2.
- 1,6-anhydrous-N-Acetylmuramyl-tripeptide + H2O <=> 1,6-anhydrous-N-Acetylmuramate + L-alanine-D-glutamate-meso-2,6-diaminoheptanedioate in the cytosol. anhydrous-N-Acetylmuramyl-tripeptide amidase, encoded by EES78571.1 or EES77320.1 or EES75724.1 or EES76891.1 or EES75671.2.
- 1,6-anhydrous-N-Acetylmuramyl-tetrapeptide + H2O <=> L-alanine-D-glutamate-meso-2,6-diaminoheptanedioate-D-alanine + 1,6-anhydrous-N-Acetylmuramate in the cytosol. anhydrous-N-Acetylmuramyl-tetrapeptide amidase, encoded by EES78571.1 or EES77320.1 or EES75724.1 or EES76891.1 or EES75671.2.
- N-Acetyl-D-glucosamine(anhydrous)N-Acetylmuramyl-tetrapeptide + H2O <=> L-alanine-D-glutamate-meso-2,6-diaminoheptanedioate-D-alanine + N-Acetyl-D-glucosamine(anhydrous)N-Acetylmuramic acid in the cytosol. N-Acetyl-D-glucosamine(anhydrous)N-Acetylmuramyl-tetrapeptide amidase, encoded by EES78571.1 or EES77320.1 or EES75724.1 or EES76891.1 or EES75671.2.
- 12-methyl-3-oxo-tetra-decanoyl-ACP + NADPH + H+ <=> NADP + 12-methyl-3-hydroxy-tetra-decanoyl-ACP in the cytosol. 12-methyl-3-oxo-tetra-decanoyl-ACP:NADP+ oxidoreductase (EC 1.1.1.0), encoded by EES78721.1 or EES77484.1.
- 12-methyl-3-hydroxy-tetra-decanoyl-ACP <=> 12-methyl-trans-tetra-dec-2-enoyl-ACP + H2O in the cytosol. 12-methyl-3-hydroxy-tetra-decanoyl-ACP hydro-lyase (EC 4.2.1.0), encoded by EES78820.1.
- 2-Acyl-sn-glycero-3-phosphoglycerol tetradec-7-enoyl + H2O => H+ + Glycerophosphoglycerol + tetradecenoate in the cytosol. Lysophospholipase L2 (2-acylglycerophosphoglycerol, n-C14:1) (EC 3.1.1.5), encoded by EES78717.1 or EES77587.1 or EES77129.1.
- 14-methyl-3-oxo-hexa-decanoyl-ACP + NADPH + H+ <=> 14-methyl-3-hydroxy-hexa-decanoyl-ACP + NADP in the cytosol. 14-methyl-3-oxo-hexa-decanoyl-ACP:NADP+ oxidoreductase (EC 1.1.1.0), encoded by EES78721.1 or EES77484.1.
- 1-Deoxy-D-xylulose + ATP => ADP + H+ + 1-deoxy-D-xylulose5-phosphate in the cytosol. 1-Deoxy-D-xylulose kinase (EC 2.7.1.-), encoded by EES75497.1.
- Dextrin + 5 H2O => 6 D-Glucose in the cytosol. Maltodextrin glucosidase (dextrin), encoded by EES77114.1.
- H2O + 1,3-Bisphospho-D-glycerate => Phosphate + H+ + 3-Phosphoglycerate in the cytosol. 3-Phospho-D-glyceroyl phosphate phosphohydrolase (EC 3.6.1.7), encoded by EES75694.2.
- 11-methyl-3-oxo-dodecanoyl-ACP + NADPH + H+ <=> 11-methyl-3-hydroxy-dodecanoyl-ACP + NADP in the cytosol. 11-methyl-3-oxo-dodecanoyl-ACP:NADP+ oxidoreductase (EC 1.1.1.0), encoded by EES78721.1 or EES77484.1.
- 15-methyl-3-oxo-hexa-decanoyl-ACP + NADPH + H+ <=> 15-methyl-3-hydroxy-hexa-decanoyl-ACP + NADP in the cytosol. 15-methyl-3-oxo-hexa-decanoyl-ACP:NADP+ oxidoreductase (EC 1.1.1.0), encoded by EES78721.1 or EES77484.1.
- D-Fructose + ATP => ADP + H+ + D-fructose-6-phosphate in the cytosol. ATP:D-fructose 6-phosphotransferase (EC 2.7.1.1, 2.7.1.4), encoded by EES76335.1 or EES78393.1.
- D-mannose-6-phosphate <=> D-fructose-6-phosphate in the cytosol. D-mannose-6-phosphate aldose-ketose-isomerase (EC 5.3.1.8), encoded by EES77649.2 or EQM98825.1.
- D-glucose-6-phosphate <=> D-fructose-6-phosphate in the cytosol. D-glucose-6-phosphate aldose-ketose-isomerase (EC 5.3.1.9), encoded by EES77394.1.
- H2O + Arbutin-6P <=> D-glucose-6-phosphate + Quinol in the cytosol. Arbutin 6-phosphate glucohydrolase (EC 3.2.1.86), encoded by EES77140.1.
- Octadecenoyl-ACP + H+ + 1-octadec-11-enoyl-sn-glycerol 3-phosphate => 1,2-dioctadec-11-enoyl-sn-glycerol 3-phosphate + ACP in the cytosol. 1-octadec-7-enoyl-sn-glycerol 3-phosphate O-acyltransferase (n-C18:1) (EC 2.3.1.51), encoded by EES75569.1 or EES75720.1.
- CTP + 1,2-dioctadec-11-enoyl-sn-glycerol 3-phosphate => PPi + H+ + CDP-1,2-dioctadec-11-enoylglycerol in the cytosol. CDP-diacylglycerol synthetase (n-C18:1) (EC 2.7.7.41), encoded by EES75896.1.
- H2O + Salicin-6P => D-glucose-6-phosphate + Saligenin in the cytosol. 6-phospho-beta-glucosidase, encoded by EES77140.1.
- 1,2-dianteisoheptadecanoyl-sn-glycerol 3-phosphate + CTP => PPi + H+ + CDP-1,2-dianteisoheptadecanoylglycerol in the cytosol. anteisoheptadecanoyl-phosphatidate cytidylyltransferase (EC 2.7.7.41), encoded by EES75896.1.
- R-3-Hydroxyoctadecanoyl-acyl-carrierprotein- <=> trans-octadec-2-enoyl-[acyl-carrier protein] + H2O in the cytosol. 3-hydroxyacyl-[acyl-carrier-protein] dehydratase (n-C18:0) (EC 4.2.1.61), encoded by EES78820.1.
- 45 UDP-N-acetyl-D-galactosamine + 45 UDPglucuronate <=> teichuronic acid (GlcA + GalNac, 45 repeating unit) + 45 UDP + 45 UMP in the cytosol. teichuronic acid (n=45), unlinked, GalNAc-GlcA repeated, encoded by EES77489.2.
- hexadecanoyl-acp + Malonyl-acyl-carrierprotein- => CO2 + ACP + 3-Oxooctodecanoyl-ACP in the cytosol. 3-Oxooctodecanoyl-ACP:malonyl-[acyl-carrier-protein] C-acyltransferase (decarboxylating) (EC 2.3.1.0), encoded by EES78822.1.
- 3-Oxooctodecanoyl-ACP + NADPH + H+ <=> 3-Hydroxyoctodecanoyl-ACP + NADP in the cytosol. 3-Hydroxyoctodecanoyl-ACP:NADP+ oxidoreductase (EC 1.1.1.0), encoded by EES78721.1 or EES77484.1 or EES78823.1.
- 3-Hydroxyoctodecanoyl-ACP <=> trans-Octodec-2-enoyl-ACP + H2O in the cytosol. trans-Octodec-2-enoyl-ACP hydro-lyase (EC 4.2.1.0), encoded by EES78820.1.
- L-Lactate + Menaquinone 8 => Pyruvate + Menaquinol 8 in the cytosol. L-Lactate dehydrogenase (menaquinone) (EC 1.1.2.3), encoded by EES78078.1.
- 9-methyl-3-oxo-decanoyl-ACP + NADPH + H+ <=> 9-methyl-3-hydroxy-decanoyl-ACP + NADP in the cytosol. 9-methyl-3-oxo-decanoyl-ACP:NADP+ oxidoreductase (EC 1.1.1.0), encoded by EES78721.1 or EES77484.1.
- 9-methyl-3-hydroxy-decanoyl-ACP <=> 9-methyl-trans-dec-2-enoyl-ACP + H2O in the cytosol. 9-methyl-3-hydroxy-decanoyl-ACP hydro-lyase (EC 4.2.1.0), encoded by EES78820.1.
- 2-Acyl-sn-glycero-3-phosphoethanolamine tetradec-7-enoyl + H2O => H+ + Glycerophosphoethanolamine + tetradecenoate in the cytosol. Lysophospholipase L2 (2-acylglycerophosphoethanolamine, n-C14:1) (EC 3.1.1.5), encoded by EES78717.1 or EES77587.1 or EES77129.1.
- fa1 + ATP + CoA => fa1coa + PPi + AMP in the cytosol. FACOAL140(ISO) (EC 6.2.1.3), encoded by EES76357.1 or EES75419.2.
- 1,2-dihexadecanoyl-sn-glycerol 3-phosphate + CTP => PPi + H+ + CDP-1,2-dihexadecanoylglycerol in the cytosol. CDP-diacylglycerol synthetase (n-C16:0) (EC 2.7.7.41), encoded by EES75896.1.
- Isopentenyldiphosphate + pendp => PPi + H+ + all-trans-Hexaprenyl diphosphate in the cytosol. PPTT (EC 2.5.1.-, 2.5.1.33), encoded by EES78115.1.
- Isopentenyldiphosphate + all-trans-Hexaprenyl diphosphate => all-trans-Heptaprenyl diphosphate + PPi + H+ in the cytosol. trans-hexaprenyltranstransferase (EC 2.5.1.-, 2.5.1.30), encoded by EES78115.1.
- Isopentenyldiphosphate + all-trans-Heptaprenyl diphosphate => Farnesylfarnesylgeraniol + PPi + H+ in the cytosol. rxn12008 (EC 2.5.1.-), no gene assigned.
- fa11 + ATP + CoA => fa11coa + PPi + AMP in the cytosol. FACOAL170(ISO) (EC 6.2.1.3), encoded by EES76357.1 or EES75419.2.
- H2O + H+ + L-2-Lysophosphatidylethanolamine => Glycerophosphoethanolamine + ocdca in the cytosol. Lysophospholipase L1 (2-acylglycerophosphoethanolamine, n-C18:0) (periplasm) (EC 3.1.1.5), encoded by EES78717.1 or EES77587.1 or EES77129.1.
- fa3 + ATP + CoA => fa3coa + PPi + AMP in the cytosol. FACOAL150(ISO) (EC 6.2.1.3), encoded by EES76357.1 or EES75419.2.
- 1,2-diisopentadecanoyl-sn-glycerol 3-phosphate + CTP => PPi + H+ + CDP-1,2-diisopentadecanoylglycerol in the cytosol. isopentadecanoyl-phosphatidate cytidylyltransferase (EC 2.7.7.41), encoded by EES75896.1.
- 2-tetradec-7-enoyl-sn-glycerol 3-phosphate + H2O => 2 H+ + Glycerol-3-phosphate + tetradecenoate in the cytosol. Lysophospholipase L2 (2-acylglycerophosphotidate, n-C14:1) (EC 3.1.1.5), encoded by EES78717.1 or EES77587.1 or EES77129.1.
- three disacharide linked murein units (tetrapeptide crosslinked tetrapeptide (A2pm->D-ala) & tetrapeptide corsslinked tetrapeptide (A2pm->D-ala)) (middle of chain) + H2O <=> three disacharide linked murein units (tetrapeptide crosslinked tetrapeptide (A2pm->D-ala), one uncrosslinked tetrapaptide) (middle of chain) in the cytosol. murein D,D-endopeptidase (murein4px4px4p) (periplasm), encoded by EES76848.2 or EES76856.2 or EES78174.2 or EES77478.2 or EES77731.2 or EES76479.1 or EES77738.1 or EES78615.2 or EES75747.1.
- 6-methyl-3-oxo-heptanoyl-ACP + NADPH + H+ <=> 6-methyl-3-hydroxy-heptanoyl-ACP + NADP in the cytosol. 6-methyl-3-oxo-heptanoyl-ACP:NADP+ oxidoreductase (EC 1.1.1.0), encoded by EES78721.1 or EES77484.1.
- cellobiose 6-phoshate + H2O => D-Glucose + D-glucose-6-phosphate in the cytosol. 6-phospho-beta-D-glucosyl-(1->4)-D-glucose 6-phosphoglucohydrolase (EC 3.2.1.86), encoded by EES77140.1.
- ATP + NH3 + Undecaprenyl-diphospho-N-acetylmuramoyl--N-acetylglucosamine-L-ala-D-glu-meso-2-6-diaminopimeloyl-D-ala-D-ala => Undecaprenyl-diphospho-N-acetylmuramoyl-(N-acetylglucosamine)-L-alanyl-D-glutaminyl-meso-2,6-diaminopimeloyl-D-alanyl-D-alanine + ADP + Phosphate + H+ in the cytosol. Undecaprenyl-diphospho-N-acetylmuramoyl-(N-acetylglucosamine)- (EC 6.3.1.2), encoded by EES78015.1.
- (R)-3-hydroxy-cis-myristol-7-eoyl-[acyl-carrier protein] <=> trans-3-cis-7-myristoleoyl-[acyl-carrier protein] + H2O in the cytosol. 3-hydroxyacyl-[acyl-carrier-protein] dehydratase (n-C14:1) (EC 4.2.1.61), encoded by EES78820.1.
- 8-methyl-3-oxo-decanoyl-ACP + NADPH + H+ <=> 8-methyl-3-hydroxy-decanoyl-ACP + NADP in the cytosol. 8-methyl-3-oxo-decanoyl-ACP:NADP+ oxidoreductase (EC 1.1.1.0), encoded by EES78721.1 or EES77484.1.
- 4-methyl-3-oxo-hexanoyl-ACP + NADPH + H+ <=> 4-methyl-3-hydroxy-hexanoyl-ACP + NADP in the cytosol. 4-methyl-3-oxo-hexanoyl-ACP:NADP+ oxidoreductase (EC 1.1.1.0), encoded by EES78721.1 or EES77484.1.
- H2O2 + trdrd => 2 H2O + trdox in the cytosol. hydrogen peroxide reductase (thioredoxin) (EC 1.11.1.-), encoded by EES77562.1 or EQM98702.1 or EQM98701.1.
- H2O + NAD + AIR <=> NADH + 2 Formate + 4 H+ + 4-Amino-5-phosphomethyl-2-methylpyrimidine in the cytosol. 4-amino-2-methyl-5-phosphomethylpyrimidine synthetase, encoded by EES76197.1.
- S-Adenosyl-L-methionine + 2 H+ + Cobalt-precorrin 2 <=> S-Adenosyl-homocysteine + Cobalt-precorrin 3 in the cytosol. Cobalt-precorrin-2 C(20)-methyltransferase (EC 2.1.1.151), encoded by EES76509.1.
- 1,2-diisoheptadecanoyl-sn-glycerol 3-phosphate + CTP => PPi + H+ + CDP-1,2-diisoheptadecanoylglycerol in the cytosol. isoheptadecanoyl-phosphatidate cytidylyltransferase (EC 2.7.7.41), encoded by EES75896.1.
- 10-methyl-3-oxo-dodecanoyl-ACP + NADPH + H+ <=> 10-methyl-3-hydroxy-dodecanoyl-ACP + NADP in the cytosol. 10-methyl-3-oxo-dodecanoyl-ACP:NADP+ oxidoreductase (EC 1.1.1.0), encoded by EES78721.1 or EES77484.1.
- 12-methyl-3-oxo-tridecanoyl-ACP + NADPH + H+ <=> 12-methyl-3-hydroxy-tridecanoyl-ACP + NADP in the cytosol. 12-methyl-3-oxo-tridecanoyl-ACP:NADP+ oxidoreductase (EC 1.1.1.0), encoded by EES78721.1 or EES77484.1.
- ATP + PPi + H+ <=> ADP + Triphosphate in the cytosol. polyphosphate kinase (EC 2.7.4.1), encoded by EES77145.2 or EES75875.1.
- AMP + Triphosphate <=> ADP + PPi in the cytosol. adenylate kinase (Inorganic triphosphate), encoded by EES75977.1.
- Reduced-Flavoproteins + 2 Cbi(II) + 2 ATP <=> Oxidized-Flavoproteins + 3 H+ + 2 Triphosphate + 2 Adenosyl cobinamide in the cytosol. rxn42230_c0 (EC 2.5.1.17), encoded by EES76476.2 or EES76997.1.
- 2-Oxobutyrate + 2-Hydroxyethyl-ThPP <=> TPP + 2-Aceto-2-hydroxybutanoate in the cytosol. (S)-2-Aceto-2-hydroxybutanoate pyruvate-lyase (carboxylating) (EC 2.2.1.6), encoded by (EES77976.1 or EES76398.1 or EES76401.1) and (EES78398.1 or EES76397.1).
- Corrinoid + Acetyl-CoA + 2 H+ <=> Methylcorrinoid + CoA + CO in the cytosol. acetyl-CoA:corrinoid protein O-acetyltransferase (EC 2.3.1.169), encoded by EES78658.1.
- 5-Hydroxyisourate + H2O => CO2 + H+ + (R)-Allantoin in the cytosol. rxn04132, no gene assigned.
- H2O + 5-Hydroxyisourate => Allantoin + CO2 + H+ in the cytosol. rxn04133, no gene assigned.
- NH3 + Glyoxalate => H2O + Iminoglycine in the cytosol. RXN-13329, no gene assigned.
- Succinylbenzoyl-CoA => CoA + 1-4-Dihydroxy-2-naphthoate in the cytosol. O-Succinylbenzoyl-CoA 1,4-dihydroxy-2-naphthoate-lyase (EC 4.1.3.36), no gene assigned.
- H2O + 30 UDP-glucose + 30 UDP-N-acetyl-D-galactosamine => 30 UDP + 30 H+ + 30 UMP + tcam in the cytosol. TECA4S, no gene assigned.
- Protoporphyrin + 3 Succinate => ProtoporphyrinogenIX + 3 Fumarate in the cytosol. protoporphyrinogen oxidase (anaerobic) (EC 1.3.3.4), no gene assigned.
- 1,2-Diacyl-sn-glycerol dioctadecanoyl + UDP-glucose => Monoglucosyl-1,2 distearoylglycerol + UDP in the cytosol. stearoyl-UDP-glucosyltransferase (monoglucosyl), no gene assigned.
- UDP-glucose + Monoglucosyl-1,2 distearoylglycerol => UDP + Diglucosyl-1,2 distearoylglycerol in the cytosol. stearoyl-UDP-glucosyltransferase (diglucosyl), no gene assigned.
- Diglucosyl-1,2 distearoylglycerol + 24 CDPglycerol => 24 CMP + 24 H+ + Stearoyllipoteichoic acid (n=24), linked, unsubstituted in the cytosol. stearoyl-lipoteichoic acid synthesis (n=24), linked, unsubstituted (EC 2.7.8.12), no gene assigned.
- 24 UDP-N-acetylglucosamine + Stearoyllipoteichoic acid (n=24), linked, unsubstituted => 24 UDP + Stearoyllipoteichoic acid (n=24), linked, N-acetyl-D-glucosamine in the cytosol. stearoyl-lipoteichoic acid synthesis (n=24), linked, N-acetylglucosamine substituted (EC 2.7.8.-), no gene assigned.
- 24 UDP-glucose + Stearoyllipoteichoic acid (n=24), linked, unsubstituted => 24 UDP + Stearoyllipoteichoic acid (n=24), linked, glucose substituted in the cytosol. stearoyl-lipoteichoic acid synthesis (n=24), linked, glucose substituted (EC 2.4.1.52), no gene assigned.
- ATP + 1,2-Diacyl-sn-glycerol dioctadecanoyl => ADP + 1,2-dioctadecanoyl-sn-glycerol 3-phosphate in the cytosol. diacylglycerol kinase (n-C18:0) (EC 2.7.1.107), no gene assigned.
- 1,2-dioctadecanoyl-sn-glycerol 3-phosphate + CTP => CDP-1,2-dioctadecanoylglycerol + PPi + H+ in the cytosol. CDP-diacylglycerol synthetase (n-C18:0) (EC 2.7.7.41), encoded by EES75896.1.
- H2O + Adenosine 3-5-bisphosphate => Phosphate + AMP in the cytosol. Adenosine 3',5'-bisphosphate 3'-phosphohydrolase (EC 3.1.3.7), no gene assigned.
- 45 CDPglycerol + N-Acetyl-beta-D-mannosaminyl-1,4-N-acetyl-D- glucosaminyldiphosphoundecaprenol => 45 CMP + 45 H+ + Prenol-45n teichoic acid in the cytosol. CDP-glycerol:poly(glycerophosphate) glycerophosphotransferase (EC 2.7.8.12), no gene assigned.
- 45 UDP-glucose + Prenol-45n teichoic acid => 45 UDP + Prenol-45n teichoic acid-glucose substituted in the cytosol. Poly(glycerol-phosphate) alpha-glucosyltransferase (EC 2.4.1.52), no gene assigned.
- Chlorophyll b + NADP => 7(1)-Hydroxychlorophyll a + NADPH + O2 in the cytosol. RXN-7678, no gene assigned.
- H2CO3 + Holo-[carboxylase] + ATP => Carboxybiotin-carboxyl-carrier protein + ADP + Phosphate + H+ in the cytosol. biotin-carboxyl-carrier-protein:carbon-dioxide ligase (ADP-forming) (EC 6.3.4.14), encoded by (EES75832.1 or EES78821.1) and EES76171.1 and (EES75831.1 or EES78819.1).
- Acetyl-CoA + Carboxybiotin-carboxyl-carrier protein => Malonyl-CoA + Holo-[carboxylase] in the cytosol. Acetyl-CoA:carbon-dioxide ligase (ADP-forming) (EC 6.4.1.2), encoded by EES77708.1 and (EES77708.1 or EES78818.1).